Oxidative Phosphorylation in Rhodopseudomonas palustris CGA009
Subsystem of EMBL GEMs Rhodopseudomonas palustris CGA009, a genome-scale metabolic model of Rhodopseudomonas palustris CGA009. It holds 25 reactions and 26 genes.
The model file names no subsystems; reactions are grouped by the subsystem or pathway that their identifiers have in BiGG, VMH, KEGG or MetaCyc, so a group may be only a fragment of its pathway.

reaction | equation | compartment | EC | gene rule | PMID
CA2abc: Calcium transport via ABC system | ATP [cytosol] + H2O [cytosol] + Calcium [extracellular space] => ADP [cytosol] + Calcium [cytosol] + H+ [cytosol] + Phosphate [cytosol] | several | 3.6.3.8 | I8G32_RS06425 [WP_011156823_1] or I8G32_RS14890 [WP_011158442_1] | -
CYTBDpp: Cytochrome oxidase bd (ubiquinol-8: 2 protons) (periplasm) | 2 H+ [cytosol] + 0.5 O2 [cytosol] + Ubiquinol-8 [cytosol] => H2O [cytosol] + Ubiquinone-8 [cytosol] + 2 H+ [periplasm] | several | - | I8G32_RS24795 [WP_011160325_1] and cydB [WP_012497894_1] | -
G3PD5: Glycerol-3-phosphate dehydrogenase (ubiquinone-8) | Glycerol 3-phosphate + Ubiquinone-8 => Dihydroxyacetone phosphate + Ubiquinol-8 | cytosol | - | WP_011159944.1 | -
GLCDpp: Glucose dehydrogenase (ubiquinone-8 as acceptor) (periplasm) | Ubiquinone-8 [cytosol] + D-Glucose [periplasm] + H2O [periplasm] => Ubiquinol-8 [cytosol] + D-Gluconate [periplasm] + H+ [periplasm] | several | - | I8G32_RS22345 [WP_011159867_1] | -
HYD1: Hydrogenase (ubiquinone-8: 2 protons) | 2 H+ [cytosol] + H2 [cytosol] + Ubiquinone-8 [cytosol] => Ubiquinol-8 [cytosol] + 2 H+ [extracellular space] | several | - | I8G32_RS04915 [WP_011156495_1] and I8G32_RS04920 [WP_011156496_1] and cybH [WP_011156497_1] | -
HYD1pp: Hydrogenase (ubiquinone-8: 2 protons) (periplasm) | 2 H+ [cytosol] + H2 [cytosol] + Ubiquinone-8 [cytosol] => Ubiquinol-8 [cytosol] + 2 H+ [periplasm] | several | - | I8G32_RS04915 [WP_011156495_1] and I8G32_RS04920 [WP_011156496_1] and cybH [WP_011156497_1] | -
L_LACD2: L-Lactate dehydrogenase (ubiquinone) | L-Lactate + Ubiquinone-8 => Pyruvate + Ubiquinol-8 | cytosol | 1.1.2.3 | I8G32_RS22275 [WP_011159854_1] | -
NADH5: NADH dehydrogenase (ubiquinone-8 ) | H+ + NADH + Ubiquinone-8 => NAD+ + Ubiquinol-8 | cytosol | - | I8G32_RS05635 [WP_011156668_1] | -
NADPHQR2: NADPH Quinone Reductase (Ubiquinone-8) | H+ + NADPH + Ubiquinone-8 => NADP+ + Ubiquinol-8 | cytosol | - | I8G32_RS13760 [WP_011158224_1] or I8G32_RS24550 [WP_042441751_1] | -
NADTRHD: NAD transhydrogenase | NAD+ + NADPH => NADH + NADP+ | cytosol | 1.6.1.3 | I8G32_RS21550 [WP_011159715_1] and I8G32_RS21560 [WP_011159717_1] | -
QRr | H+ + NADPH + Ubiquinone => NADP+ + Ubiquinol | cytosol | - | I8G32_RS04680 [WP_011156450_1] | -
THD2: NAD(P) transhydrogenase | NADH [cytosol] + NADP+ [cytosol] + 2 H+ [extracellular space] => 2 H+ [cytosol] + NAD+ [cytosol] + NADPH [cytosol] | several | 1.6.1.1 | I8G32_RS21550 [WP_011159715_1] and I8G32_RS21560 [WP_011159717_1] | -
THD2pp: NAD(P) transhydrogenase (periplasm) | NADH [cytosol] + NADP+ [cytosol] + 2 H+ [periplasm] => 2 H+ [cytosol] + NAD+ [cytosol] + NADPH [cytosol] | several | 1.6.1.1 | I8G32_RS21550 [WP_011159715_1] and I8G32_RS21560 [WP_011159717_1] | -
TRDR: Thioredoxin reductase (NADPH) | H+ + NADPH + Oxidized thioredoxin => NADP+ + Reduced thioredoxin | cytosol | 1.8.1.9 | trxC [WP_011155941_1] or I8G32_RS20370 [WP_011159490_1] or trxB [WP_011159610_1] or I8G32_RS23455 [WP_011160068_1] or (trxA [WP_011155644_1] and trxB [WP_011159610_1]) or (trxA [WP_011155835_1] and trxB [WP_011159610_1]) or (trxC [WP_011155941_1] and trxB [WP_011159610_1]) | -
CYO1a | 2 H+ [cytosol] + 2 Ferricytochrome c [cytosol] + Ubiquinol [cytosol] => 2 H+ [extracellular space] + 2 Ferrocytochrome c C42H53FeN8O6S2 [cytosol] + Ubiquinone [cytosol] | several | - | - | -
CYO1b | 0.5 O2 + 2 Ferrocytochrome c C42H53FeN8O6S2 => H2O + 2 Ferricytochrome c | cytosol | - | coxB [WP_011156583_1] and ctaD [WP_011156584_1] and I8G32_RS04275 [WP_011156588_1] and I8G32_RS04270 [WP_042440795_1] | -
HYD2pp: Hydrogenase (menaquinone8: 2 protons) (periplasm) | 2 H+ [cytosol] + H2 [cytosol] + Menaquinone 8 [cytosol] => Menaquinol 8 [cytosol] + 2 H+ [periplasm] | several | - | I8G32_RS04915 [WP_011156495_1] and I8G32_RS04920 [WP_011156496_1] and cybH [WP_011156497_1] | -
NO3R2: Nitrate reductase (Menaquinol-8) | 2 H+ [cytosol] + Menaquinol 8 [cytosol] + Nitrate [cytosol] => H2O [cytosol] + Menaquinone 8 [cytosol] + Nitrite [cytosol] + 2 H+ [extracellular space] | several | - | - | -
L_LACD3: L-Lactate dehydrogenase (menaquinone) | L-Lactate + Menaquinone 8 => Menaquinol 8 + Pyruvate | cytosol | 1.1.2.3 | I8G32_RS22275 [WP_011159854_1] | -
NADH10: NADH dehydrogenase (menaquinone-8 & 0 protons) | H+ + Menaquinone 8 + NADH => Menaquinol 8 + NAD+ | cytosol | - | wrbA [WP_011156444_1] | -
NADPHQR3: NADPH Quinone Reductase (Menaquinone-8) | H+ + Menaquinone 8 + NADPH => Menaquinol 8 + NADP+ | cytosol | - | wrbA [WP_011156444_1] or I8G32_RS24550 [WP_042441751_1] | -
HYD3: Hydrogenase (Demethylmenaquinone-8: 2 protons) | 2-Demethylmenaquinone 8 [cytosol] + 2 H+ [cytosol] + H2 [cytosol] => 2-Demethylmenaquinol 8 [cytosol] + 2 H+ [extracellular space] | several | 1.18.99.1 | I8G32_RS04915 [WP_011156495_1] and I8G32_RS04920 [WP_011156496_1] and cybH [WP_011156497_1] | -
TMAOR2e: Trimethylamine N-oxide reductase (demethylmenaquinol 8) | 2-Demethylmenaquinol 8 [cytosol] + H+ [extracellular space] + Trimethylamine N-oxide [extracellular space] => 2-Demethylmenaquinone 8 [cytosol] + H2O [extracellular space] + Trimethylamine [extracellular space] | several | - | - | -
HYD3pp: Hydrogenase (Demethylmenaquinone-8: 2 protons) (periplasm) | 2-Demethylmenaquinone 8 [cytosol] + 2 H+ [cytosol] + H2 [cytosol] => 2-Demethylmenaquinol 8 [cytosol] + 2 H+ [periplasm] | several | 1.18.99.1 | I8G32_RS04915 [WP_011156495_1] and I8G32_RS04920 [WP_011156496_1] and cybH [WP_011156497_1] | -
NADPHQR4: NADPH Quinone Reductase (2-Demethylmenaquinone-8) | 2-Demethylmenaquinone 8 + H+ + NADPH => 2-Demethylmenaquinol 8 + NADP+ | cytosol | - | I8G32_RS24550 [WP_042441751_1] | -